One subsystem of blankName (saracardoso/Metabolic_Models), a genome-scale metabolic model of Homo sapiens: 572 reactions and 55 genes (part 3 of 4).

- UDP-glucuronate + 4-OH-midazolam => H+ + UDP + 4-OH-midazolam-glucuronide in the endoplasmic reticulum. glucuronidation of 4-OH-midazolam in enterocytes, encoded by UGT2B4 or UGT2B7 or UGT1A4. PMID 8689807, 3196361, 8185679, 18256203, 17998299. Closed in the default model.
- 4-OH-midazolam-glucuronide [endoplasmic reticulum] => 4-OH-midazolam-glucuronide [cytosol]. 4HMDGLUCitr, no gene assigned. Closed in the default model.
- H+ + NADPH + O2 + Midazolam => H2O + NADP+ + 4-OH-midazolam in the endoplasmic reticulum. oxidation of midazolam to 4-OH-midazolam in hepatocytes (EC 1.14.13.-, 1.14.14.1), encoded by CYP3A5 or CYP3A4. PMID 8689807, 3196361, 8185679, 18256203, 17635335. Closed in the default model.
- 4-OH-midazolam [endoplasmic reticulum] => 4-OH-midazolam [cytosol]. 4OHMDZitr, no gene assigned. Closed in the default model.
- 4-OH-midazolam [cytosol] => 4-OH-midazolam [extracellular]. efflux of 4-OH-midazolam into hepatic vein, no gene assigned. PMID 18256203, 7199324. Closed in the default model.
- H+ + NADPH + O2 + triol metabolite of pravastatin => 2 H2O + NADP+ + 3-keto-5,6,-dihydroxy-pravastatin in the endoplasmic reticulum. oxidation of triol metabolite to 3-keto-5,6,-dihydroxy-pravastatin in hepatocytes (EC 1.14.13.-), encoded by CYP3A4. PMID 9929499, 1680649, 9804052, 11192474. Closed in the default model.
- 3-keto-5,6,-dihydroxy-pravastatin [endoplasmic reticulum] => 3-keto-5,6,-dihydroxy-pravastatin [cytosol]. 56DHPVSitr, no gene assigned. Closed in the default model.
- ATP [cytosol] + H2O [cytosol] + 3-keto-5,6,-dihydroxy-pravastatin [cytosol] => ADP [cytosol] + H+ [cytosol] + Pi [cytosol] + 3-keto-5,6,-dihydroxy-pravastatin [extracellular]. efflux of 3-keto-5,6,-dihydroxy-pravastatin into bile, encoded by ABCC2 or ABCB11 or ABCG2. PMID 16714062, 17177112. Closed in the default model.
- 3-keto-5,6,-dihydroxy-pravastatin [cytosol] => 3-keto-5,6,-dihydroxy-pravastatin [extracellular]. exit of 3-keto-5,6,-dihydroxy-pravastatin into hepatic vein, no gene assigned. PMID 1680649, 11192473, 9804052, 16714062, 18563955. Closed in the default model.
- UDP-glucuronate + 5-hydroxy-fluvastatin => H+ + UDP + 5-hydroxy-fluvastatin-glucuronide in the endoplasmic reticulum. glucuronidation of 5-hydroxy-fluvastatin, no gene assigned. PMID 8104114. Closed in the default model.
- H+ + NADPH + O2 + fluvastatin => H2O + NADP+ + 5-hydroxy-fluvastatin in the endoplasmic reticulum. oxidation of fluvastatin to 5-hydroxy-fluvastatin in hepatocytes (EC 1.14.13.-, 1.14.14.1), encoded by CYP2D6 or CYP2C9 or CYP2C8 or CYP3A4. PMID 10064574, 11368292, 8104114, 9804052. Closed in the default model.
- UDP-glucuronate + 5-hydroxy-fluvastatin => H+ + UDP + 6-hydroxy-fluvastatin-glucuronide in the endoplasmic reticulum. glucuronidation of 6-hydroxy-fluvastatin, no gene assigned. PMID 8104114. Closed in the default model.
- 5-hydroxy-fluvastatin [endoplasmic reticulum] => 5-hydroxy-fluvastatin [cytosol]. 5OHFVSitr, no gene assigned. Closed in the default model.
- ATP [cytosol] + H2O [cytosol] + 5-hydroxy-fluvastatin [cytosol] => ADP [cytosol] + H+ [cytosol] + Pi [cytosol] + 5-hydroxy-fluvastatin [extracellular]. efflux of 5-hydroxy-fluvastatin into bile for excretion into faeces, no gene assigned. Closed in the default model.
- ATP [cytosol] + H2O [cytosol] + 6-alpha-OH-gliclazide [cytosol] => ADP [cytosol] + H+ [cytosol] + Pi [cytosol] + 6-alpha-OH-gliclazide [extracellular]. excretion of 6-alpha-OH-gliclazide into bile, no gene assigned. PMID 1794262. Closed in the default model.
- H+ + NADPH + O2 + Gliclazide => H2O + NADP+ + 6-alpha-OH-gliclazide in the endoplasmic reticulum. oxidation of gliclazide to 6-alpha-OH-gliclazide in hepatocytes, no gene assigned. PMID 18204476, 1794262, 17517049, 8825191, 3984386. Closed in the default model.
- 6-alpha-OH-gliclazide [endoplasmic reticulum] => 6-alpha-OH-gliclazide [cytosol]. 6AHGLZitr, no gene assigned. Closed in the default model.
- 6-alpha-OH-gliclazide [cytosol] => 6-alpha-OH-gliclazide [extracellular]. excretion of 6-alpha-OH-gliclazide into hepatic vein, no gene assigned. PMID 8825191. Closed in the default model.
- ATP [cytosol] + H2O [cytosol] + 6-beta-OH-gliclazide [cytosol] => ADP [cytosol] + H+ [cytosol] + Pi [cytosol] + 6-beta-OH-gliclazide [extracellular]. excretion of 6-beta-OH-gliclazide into bile, no gene assigned. PMID 1794262. Closed in the default model.
- ATP [cytosol] + H2O [cytosol] + 6-beta-OH-gliclazide-glucuronide [cytosol] => ADP [cytosol] + H+ [cytosol] + Pi [cytosol] + 6-beta-OH-gliclazide-glucuronide [extracellular]. excretion of 6-beta-OH-gliclazide-glucuronide into bile, no gene assigned. PMID 1794262. Closed in the default model.
- UDP-glucuronate + 6-beta-OH-gliclazide => H+ + UDP + 6-beta-OH-gliclazide-glucuronide in the endoplasmic reticulum. glucuronidation of 6-beta-OH-gliclazide-glucuronide in hepatocytes, no gene assigned. PMID 3984386. Closed in the default model.
- 6-beta-OH-gliclazide-glucuronide [endoplasmic reticulum] => 6-beta-OH-gliclazide-glucuronide [cytosol]. 6BHGLZGLCitr, no gene assigned. Closed in the default model.
- 6-beta-OH-gliclazide-glucuronide [cytosol] => 6-beta-OH-gliclazide-glucuronide [extracellular]. excretion of 6-beta-OH-gliclazide-glucuronide into hepatic vein, no gene assigned. PMID 8825191. Closed in the default model.
- H+ + NADPH + O2 + Gliclazide => H2O + NADP+ + 6-beta-OH-gliclazide in the endoplasmic reticulum. oxidation of gliclazide to 6-beta-OH-gliclazide in hepatocytes (EC 1.14.13.-, 1.14.14.1), encoded by CYP2D6 or CYP2C9 or CYP2C8 or CYP2C19. PMID 18204476, 1794262, 17517049, 8825191, 3984386. Closed in the default model.
- 6-beta-OH-gliclazide [endoplasmic reticulum] => 6-beta-OH-gliclazide [cytosol]. 6BHGLZitr, no gene assigned. Closed in the default model.
- 6-beta-OH-gliclazide [cytosol] => 6-beta-OH-gliclazide [extracellular]. excretion of 6-beta-OH-gliclazide into hepatic vein, no gene assigned. PMID 8825191. Closed in the default model.
- NADPH + 2 O2 + 6'-exomethylene-simvastatin-lactone form => H2O2 + NADP+ + 6'-beta-carboxy-simvastatin-lactone form in the endoplasmic reticulum. oxidation of 6-exomethylene simvastatin to 6-beta-hydroxy carboxy simvastatin lactone form (EC 1.14.13.-, 1.14.14.1), encoded by CYP2D6 or CYP3A5 or CYP2C8 or CYP3A4. PMID 9321523, 9804052, 1976071, 1971563, 15998357, 9217719, 16388406. Closed in the default model.
- ATP [cytosol] + H2O [cytosol] + 6-epipravastatin [cytosol] => ADP [cytosol] + H+ [cytosol] + Pi [cytosol] + 6-epipravastatin [extracellular]. efflux of 6-epipravastatin into bile, encoded by ABCC2 or ABCB11 or ABCG2. PMID 16714062, 17177112. Closed in the default model.
- HCO3- [cytosol] + 6-epipravastatin [extracellular] => HCO3- [extracellular] + 6-epipravastatin [cytosol]. uptake of 6-epi-pravastatin by hepatocytes, encoded by SLCO1B1 or SLCO2B1. PMID 17177112. Closed in the default model.
- 6-epipravastatin [cytosol] => 6-epipravastatin [extracellular]. 6-epi-pravastatin exit into portal blood, no gene assigned. PMID 11192473. Closed in the default model.
- pravastatin => 6-epipravastatin in the cytosol. isomerization of pravastatin to 6-epi-pravastatin in hepatocytes, no gene assigned. PMID 9929499, 1680649, 11192473, 9804052. Closed in the default model.
- H+ + H2O + NADPH + O2 + 6'-exomethylene-simvastatin-lactone form => H2O2 + NADP+ + 6'-beta-hydroxy-methyl-simvastatin-lactone form in the endoplasmic reticulum. oxidation of 6-exomethylene simvastatin to 6-beta-hydroxy methyl simvastatin (EC 1.14.13.-, 1.14.14.1), encoded by CYP2D6 or CYP3A5 or CYP2C8 or CYP3A4. PMID 9321523, 9804052, 1976071, 1971563, 15998357, 9217719, 16388406. Closed in the default model.
- H2O + 6'-beta-hydroxy simvastatin lactone => H+ + 6'-beta-hydroxy simvastatin acid in the cytosol. conversion of 6-beta-hydroxy simvastatin lactone to acid form (EC 3.1.1.2), encoded by PON3. PMID 1976071, 9321523. Closed in the default model.
- ATP [cytosol] + H2O [cytosol] + 6'-beta-hydroxy simvastatin acid [cytosol] => ADP [cytosol] + H+ [cytosol] + Pi [cytosol] + 6'-beta-hydroxy simvastatin acid [extracellular]. efflux of 6-beta-hydroxy simvastatin acid into bile, no gene assigned. Closed in the default model.
- H+ + NADPH + O2 + simvastatin lactone form => H2O + NADP+ + 6'-beta-hydroxy simvastatin lactone in the endoplasmic reticulum. oxidation of simvastatin to 6-beta-hydroxy simvastatin (EC 1.14.13.-, 1.14.14.1), encoded by CYP2D6 or CYP3A5 or CYP2C8 or CYP3A4. PMID 9321523, 9804052, 1976071, 1971563, 15998357, 9217719, 16388406. Closed in the default model.
- 6'-beta-hydroxy simvastatin lactone [endoplasmic reticulum] => 6'-beta-hydroxy simvastatin lactone [cytosol]. 6HSMVitr, no gene assigned. Closed in the default model.
- H+ + NADPH + O2 + simvastatin lactone form => 2 H2O + NADP+ + 6'-exomethylene-simvastatin-lactone form in the endoplasmic reticulum. oxidation of simvastatin to 6-exomethylene lactone form (EC 1.14.13.-, 1.14.14.1), encoded by CYP2D6 or CYP3A5 or CYP2C8 or CYP3A4. PMID 9321523, 9804052, 1976071, 1971563, 15998357, 9217719, 16388406. Closed in the default model.
- H+ + NADPH + O2 + fluvastatin => H2O + NADP+ + 6-hydroxy-fluvastatin in the endoplasmic reticulum. oxidation of fluvastatin to 6-hydroxy-fluvastatin in hepatocytes (EC 1.14.13.-), encoded by CYP2C9. PMID 10064574, 11368292, 8104114, 9804052. Closed in the default model.
- ATP [cytosol] + H2O [cytosol] + 7-alpha-OH-gliclazide [cytosol] => ADP [cytosol] + H+ [cytosol] + Pi [cytosol] + 7-alpha-OH-gliclazide [extracellular]. excretion of 7-alpha-OH-gliclazide into bile, no gene assigned. PMID 1794262. Closed in the default model.
- H+ + NADPH + O2 + Gliclazide => H2O + NADP+ + 7-alpha-OH-gliclazide in the endoplasmic reticulum. oxidation of gliclazide to 7-alpha-OH-gliclazide in hepatocytes, no gene assigned. PMID 18204476, 1794262, 17517049, 8825191, 3984386. Closed in the default model.
- 7-alpha-OH-gliclazide [endoplasmic reticulum] => 7-alpha-OH-gliclazide [cytosol]. 7AHGLZitr, no gene assigned. Closed in the default model.
- 7-alpha-OH-gliclazide [cytosol] => 7-alpha-OH-gliclazide [extracellular]. excretion of 7-alpha-OH-gliclazide into hepatic vein, no gene assigned. PMID 8825191. Closed in the default model.
- ATP [cytosol] + H2O [cytosol] + 7-beta-OH-gliclazide [cytosol] => ADP [cytosol] + H+ [cytosol] + Pi [cytosol] + 7-beta-OH-gliclazide [extracellular]. excretion of 7-beta-OH-gliclazide into bile, no gene assigned. PMID 1794262. Closed in the default model.
- ATP [cytosol] + H2O [cytosol] + 7-beta-OH-gliclazide-glucuronide [cytosol] => ADP [cytosol] + H+ [cytosol] + Pi [cytosol] + 7-beta-OH-gliclazide-glucuronide [extracellular]. excretion of 7-beta-OH-gliclazide-glucuronide into bile, no gene assigned. PMID 1794262. Closed in the default model.
- UDP-glucuronate + 7-beta-OH-gliclazide => H+ + UDP + 7-beta-OH-gliclazide-glucuronide in the endoplasmic reticulum. glucuronidation of 7-beta-OH-gliclazide-glucuronide in hepatocytes, no gene assigned. PMID 3984386. Closed in the default model.
- 7-beta-OH-gliclazide-glucuronide [endoplasmic reticulum] => 7-beta-OH-gliclazide-glucuronide [cytosol]. 7BHGLZGLCitr, no gene assigned. Closed in the default model.
- 7-beta-OH-gliclazide-glucuronide [cytosol] => 7-beta-OH-gliclazide-glucuronide [extracellular]. excretion of 7-beta-OH-gliclazide-glucuronide into hepatic vein, no gene assigned. PMID 8825191. Closed in the default model.
- H+ + NADPH + O2 + Gliclazide => H2O + NADP+ + 7-beta-OH-gliclazide in the endoplasmic reticulum. oxidation of gliclazide to 7-beta-OH-gliclazide in hepatocytes (EC 1.14.13.-, 1.14.14.1), encoded by CYP2C9 or CYP2C8 or CYP2C19. PMID 18204476, 1794262, 17517049, 8825191, 3984386. Closed in the default model.
- 7-beta-OH-gliclazide [endoplasmic reticulum] => 7-beta-OH-gliclazide [cytosol]. 7BHGLZitr, no gene assigned. Closed in the default model.
- 7-beta-OH-gliclazide [cytosol] => 7-beta-OH-gliclazide [extracellular]. excretion of 7-beta-OH-gliclazide into hepatic vein, no gene assigned. PMID 8825191. Closed in the default model.
- ATP [cytosol] + H2O [cytosol] + acetaminophen/paracetamol [cytosol] => ADP [cytosol] + H+ [cytosol] + Pi [cytosol] + acetaminophen/paracetamol [extracellular]. efflux of acetaminophen by P-gp from the enterocytes into lumen (EC 3.6.3.44), encoded by ABCB1. PMID 16930294, 20955690. Closed in the default model.
- acetaminophen/paracetamol [extracellular] => acetaminophen/paracetamol [cytosol]. uptake of acetaminophen by enterocytes, no gene assigned. PMID 8165189, 34689. Closed in the default model.
- acetaminophen/paracetamol [cytosol] => acetaminophen/paracetamol [endoplasmic reticulum]. ACMPitr, no gene assigned. Closed in the default model.
- UDP-glucuronate + acetaminophen/paracetamol => H+ + UDP + Acetaminophen glucuronide in the endoplasmic reticulum. glucuronidation of acetaminophen in hepatocytes (EC 2.4.1.17), encoded by UGT1A6 or UGT1A9 or UGT1A1. PMID 11714888, 11215692. Closed in the default model.
- Acetaminophen glucuronide [endoplasmic reticulum] => Acetaminophen glucuronide [cytosol]. ACMPGLUitr, no gene assigned. Closed in the default model.
- ATP [cytosol] + H2O [cytosol] + Acetaminophen glucuronide [cytosol] => ADP [cytosol] + H+ [cytosol] + Pi [cytosol] + Acetaminophen glucuronide [extracellular]. efflux of acetaminophen-glucuronide-conjugate from enterocytes into portal blood, encoded by ABCC3.
- ATP [cytosol] + H2O [cytosol] + Acetaminophen glucuronide [extracellular] => ADP [cytosol] + H+ [cytosol] + Pi [cytosol] + Acetaminophen glucuronide [cytosol]. uptake of acetaminophen-glucuronide-conjugate by the hepatocytes, encoded by ABCC3.
- H+ + NADPH + O2 + acetaminophen/paracetamol => 2 H2O + NADP+ + NAPQI in the endoplasmic reticulum. NAPQIhr, no gene assigned. Closed in the default model.
- 5 H+ + 6 NADPH + O2 + SAM + NAPQI + PAPS => 5 H2O + 6 NADP+ + SAH + thiomethyl-conjugate-acetaminophen + PAP in the endoplasmic reticulum. TMACMPhr, no gene assigned. Closed in the default model.
- PAP [endoplasmic reticulum] => PAP [cytosol]. PAPitr, no gene assigned. Closed in the default model.
- UDP-glucuronate + thiomethyl-conjugate-acetaminophen => H+ + UDP + glucuronide-thiomethyl-acetaminophen conjugate in the endoplasmic reticulum. glucuronidation of thiomethyl-acetaminophen conjugate in hepatocytes, no gene assigned. PMID 1026559. Closed in the default model.
- H+ + NADPH + O2 + thiomethyl-conjugate-acetaminophen => H2O + NADP+ + thiomethyl-sulphoxide-conjugate-acetaminophen in the endoplasmic reticulum. formation of thiomethyl-sulphoxide-conjugate of acetaminophen in hepatocytes, no gene assigned. PMID 11215692. Closed in the default model.
- UDP-glucuronate + thiomethyl-sulphoxide-conjugate-acetaminophen => H+ + UDP + thiomethyl-sulphoxide-acetaminophen-glucuronide in the endoplasmic reticulum. glucuronidation of thiomethyl-sulphoxide-conjugate of acetaminophen in hepatocytes, no gene assigned. PMID 1026559. Closed in the default model.
- thiomethyl-sulphoxide-conjugate-acetaminophen [endoplasmic reticulum] => thiomethyl-sulphoxide-conjugate-acetaminophen [cytosol]. THSACMPitr, no gene assigned. Closed in the default model.
- thiomethyl-conjugate-acetaminophen [endoplasmic reticulum] => thiomethyl-conjugate-acetaminophen [cytosol]. TMACMPitr, no gene assigned. Closed in the default model.
- ATP [cytosol] + H2O [cytosol] + acetaminophen/paracetamol [extracellular] => ADP [cytosol] + H+ [cytosol] + Pi [cytosol] + acetaminophen/paracetamol [cytosol]. uptake of acetaminophen by the hepatocytes, encoded by ABCC3.
- acetaminophen-glutathione-conjugate [extracellular] => acetaminophen-glutathione-conjugate [cytosol]. uptake of acetaminophen-glutathione-conjugate into the enterocytes, no gene assigned. PMID 533560. Closed in the default model.
- ATP [cytosol] + H2O [cytosol] + acetaminophen-glutathione-conjugate [cytosol] => ADP [cytosol] + H+ [cytosol] + Pi [cytosol] + acetaminophen-glutathione-conjugate [extracellular]. efflux of acetaminophen-glutathione-conjugate from enterocytes into portal blood, encoded by ABCC3.
- ATP [cytosol] + H2O [cytosol] + acetaminophen-glutathione-conjugate [extracellular] => ADP [cytosol] + H+ [cytosol] + Pi [cytosol] + acetaminophen-glutathione-conjugate [cytosol]. uptake of acetaminophen-glutathione-conjugate by the hepatocytes, encoded by ABCC3.
- acetaminophen-glutathione-conjugate [cytosol] => acetaminophen-glutathione-conjugate [endoplasmic reticulum]. ACMPGLUTitr, no gene assigned. Closed in the default model.
- acetaminophen-glutathione-conjugate => glutamate + cysteine-conjugate-acetaminophen + glycine in the endoplasmic reticulum. ACMPGLUTTRsc, no gene assigned. Closed in the default model.
- glycine [endoplasmic reticulum] => glycine [cytosol]. GLYitr, no gene assigned. Closed in the default model.
- cysteine-conjugate-acetaminophen [endoplasmic reticulum] => cysteine-conjugate-acetaminophen [cytosol]. CYSACMPitr, no gene assigned. Closed in the default model.
- acetyl-CoA + cysteine-conjugate-acetaminophen => CoA + H+ + acetaminophen-mercapturate-conjugate/N-acetyl-cysteine-acetaminophen in the cytosol. acetylation of cysteine-conjugate-acetaminophen in hepatocytes, no gene assigned. PMID 11215692. Closed in the default model.
- ATP [cytosol] + H2O [cytosol] + acetaminophen-mercapturate-conjugate/N-acetyl-cysteine-acetaminophen [cytosol] => ADP [cytosol] + H+ [cytosol] + Pi [cytosol] + acetaminophen-mercapturate-conjugate/N-acetyl-cysteine-acetaminophen [extracellular]. efflux of acetaminophen-mercapturate-conjugate from enterocytes into portal blood, encoded by ABCC3.
- ATP [cytosol] + H2O [cytosol] + acetaminophen-mercapturate-conjugate/N-acetyl-cysteine-acetaminophen [extracellular] => ADP [cytosol] + H+ [cytosol] + Pi [cytosol] + acetaminophen-mercapturate-conjugate/N-acetyl-cysteine-acetaminophen [cytosol]. uptake of acetaminophen-mercapturate-conjugate by the hepatocytes, encoded by ABCC3.
- ATP [cytosol] + H2O [cytosol] + cysteine-conjugate-acetaminophen [cytosol] => ADP [cytosol] + H+ [cytosol] + Pi [cytosol] + cysteine-conjugate-acetaminophen [extracellular]. efflux of cysteine-conjugate-acetaminophen into hepatic vein, no gene assigned. PMID 1026559, 11215692. Closed in the default model.
- H+ + NADPH + O2 + AM1 (cyclosporine) => H2O + NADP+ + AM19 (cyclosporine) in the endoplasmic reticulum. alternative pathway for formation of AM19 from AM1 in hepatocytes (EC 1.14.13.-, 1.14.14.1), encoded by CYP3A5 or CYP3A4. PMID 8595701. Closed in the default model.
- AM19 (cyclosporine) [endoplasmic reticulum] => AM19 (cyclosporine) [cytosol]. AM19CSitr, no gene assigned. Closed in the default model.
- ATP [cytosol] + H2O [cytosol] + AM19 (cyclosporine) [cytosol] => ADP [cytosol] + H+ [cytosol] + Pi [cytosol] + AM19 (cyclosporine) [extracellular]. efflux of AM19-cyclosporine into bile, no gene assigned. PMID 8361996, 8595701, 3276417, 1788988. Closed in the default model.
- AM19 (cyclosporine) [cytosol] => AM19 (cyclosporine) [extracellular]. efflux of AM19-cyclosporine into hepatic vein, no gene assigned. PMID 8361996, 8595701, 3276417, 1788988. Closed in the default model.
- H+ + NADPH + O2 + AM9 (cyclosporine) => H2O + NADP+ + AM19 (cyclosporine) in the endoplasmic reticulum. oxidation of AM9 to AM19 (cyclosporine) in hepatocytes, no gene assigned. PMID 8361996, 2568911, 10503812. Closed in the default model.
- H+ + SAH + AM1A (cyclosporine) => SAM + AM1A4N (cyclosporine) in the cytosol. demethylation of AM1A to AM1A4N in hepatocytes, no gene assigned. PMID 8361996, 2568911, 10503812. Closed in the default model.
- ATP [cytosol] + H2O [cytosol] + AM1A4N (cyclosporine) [cytosol] => ADP [cytosol] + H+ [cytosol] + Pi [cytosol] + AM1A4N (cyclosporine) [extracellular]. efflux of AM1A4N-cyclosporine into bile, no gene assigned. PMID 1788988, 8361996, 8595701, 3276417. Closed in the default model.
- O2 + AM1c (cyclosporine) => H+ + H2O + AM1Ac (cyclosporine) in the endoplasmic reticulum. oxidation of AM1c to AM1Ac in hepatocytes (alternative mechanism), no gene assigned. PMID 8595701, 8361996. Closed in the default model.
- NADPH + O2 + AM1AL (cyclosporine) => H2O + NADP+ + AM1A (cyclosporine) in the endoplasmic reticulum. formation of AM1A-cyclosporine in hepatocytes, no gene assigned. PMID 8361996, 2568911, 10503812. Closed in the default model.
- AM1A (cyclosporine) [endoplasmic reticulum] => AM1A (cyclosporine) [cytosol]. AM1ACSitr, no gene assigned. Closed in the default model.
- ATP [cytosol] + H2O [cytosol] + AM1A (cyclosporine) [cytosol] => ADP [cytosol] + H+ [cytosol] + Pi [cytosol] + AM1A (cyclosporine) [extracellular]. efflux of AM1A-cyclosporine into bile, no gene assigned. PMID 8361996, 8595701, 3276417, 1788988. Closed in the default model.
- AM1A (cyclosporine) [cytosol] => AM1A (cyclosporine) [extracellular]. efflux of AM1A (cyclosporine) into portal blood, no gene assigned. PMID 8849485, 1389941, 8361996, 8595701. Closed in the default model.
- NADP+ + AM1 (cyclosporine) => H+ + NADPH + AM1AL (cyclosporine) in the cytosol. formation of AM1AL-cyclosporine in hepatocytes, no gene assigned. PMID 8361996, 2568911, 10503812. Closed in the default model.
- ATP [cytosol] + H2O [cytosol] + AM1AL (cyclosporine) [cytosol] => ADP [cytosol] + H+ [cytosol] + Pi [cytosol] + AM1AL (cyclosporine) [extracellular]. efflux of AM1AL-cyclosporine into bile, no gene assigned. PMID 1788988, 8361996, 8595701, 3276417. Closed in the default model.
- AM1AL (cyclosporine) [cytosol] => AM1AL (cyclosporine) [extracellular]. efflux of AM1AL (cyclosporine) into portal blood, no gene assigned. PMID 8849485, 1389941, 8361996, 8595701. Closed in the default model.
- AM1AL (cyclosporine) [cytosol] => AM1AL (cyclosporine) [endoplasmic reticulum]. AM1ALCSitr, no gene assigned. Closed in the default model.
- H+ + SAH + AM1c9 (cyclosporine) => SAM + AM1c4N9 (cyclosporine) in the cytosol. demethylation of AM1c9 to AM1c4N9 in hepatocytes (alternative mechanism), no gene assigned. PMID 8595701, 8361996. Closed in the default model.
- ATP [cytosol] + H2O [cytosol] + AM1c4N9 (cyclosporine) [cytosol] => ADP [cytosol] + H+ [cytosol] + Pi [cytosol] + AM1c4N9 (cyclosporine) [extracellular]. efflux of AM1c4N9-cyclosporine into bile, no gene assigned. PMID 1788988, 8361996, 8595701, 3276417. Closed in the default model.
- H+ + NADPH + O2 + AM1c (cyclosporine) => H2O + NADP+ + AM1c9 (cyclosporine) in the endoplasmic reticulum. oxidation of AM1c to AM1c9 in hepatocytes (alternative mechanism), no gene assigned. PMID 8595701, 8361996. Closed in the default model.
- AM1c9 (cyclosporine) [endoplasmic reticulum] => AM1c9 (cyclosporine) [cytosol]. AM1C9CSitr, no gene assigned. Closed in the default model.
- ATP [cytosol] + H2O [cytosol] + AM1c9 (cyclosporine) [cytosol] => ADP [cytosol] + H+ [cytosol] + Pi [cytosol] + AM1c9 (cyclosporine) [extracellular]. efflux of AM1c9-cyclosporine into bile, no gene assigned. PMID 8361996, 8595701, 3276417, 1788988. Closed in the default model.
- AM1c9 (cyclosporine) [cytosol] => AM1c9 (cyclosporine) [extracellular]. efflux of AM1c9-cyclosporine into hepatic vein, no gene assigned. PMID 8361996, 8595701, 3276417, 1788988. Closed in the default model.
- H+ + NADPH + O2 + cyclosporine => H2O + NADP+ + AM1c (cyclosporine) in the endoplasmic reticulum. oxidation of cyclosporine to AM1c in hepatocytes, no gene assigned. PMID 8361996, 2568911, 10503812. Closed in the default model.
- UDP-glucuronate + AM1c (cyclosporine) => H+ + UDP + AM1c-glucuronide (cyclosporine) in the endoplasmic reticulum. glucuronidation of AM1c in hepatocytes, no gene assigned. PMID 8361996. Closed in the default model.
- AM1c (cyclosporine) [endoplasmic reticulum] => AM1c (cyclosporine) [cytosol]. AM1CCSitr, no gene assigned. Closed in the default model.
- ATP [cytosol] + H2O [cytosol] + AM1c (cyclosporine) [cytosol] => ADP [cytosol] + H+ [cytosol] + Pi [cytosol] + AM1c (cyclosporine) [extracellular]. efflux of AM1c-cyclosporine into bile, no gene assigned. PMID 8361996, 8595701, 3276417, 1788988. Closed in the default model.
- AM1c (cyclosporine) [cytosol] => AM1c (cyclosporine) [extracellular]. efflux of AM1c-cyclosporine into hepatic vein, no gene assigned. PMID 8361996, 8595701, 3276417, 1788988. Closed in the default model.
- H+ + NADPH + O2 + cyclosporine => H2O + NADP+ + AM1 (cyclosporine) in the endoplasmic reticulum. oxidation of cyclosporine to AM1 in hepatocytes (EC 1.14.13.-, 1.14.14.1), encoded by CYP3A5 or CYP3A4. PMID 8361996, 2568911, 10503812. Closed in the default model.
- AM1 (cyclosporine) [endoplasmic reticulum] => AM1 (cyclosporine) [cytosol]. AM1CSAitr, no gene assigned. Closed in the default model.
- AM1 (cyclosporine) [cytosol] => AM1 (cyclosporine) [extracellular]. efflux of AM1 (cyclosporine) into portal blood, no gene assigned. PMID 8849485, 1389941, 8361996, 8595701. Closed in the default model.
- ATP [cytosol] + H2O [cytosol] + AM1 (cyclosporine) [cytosol] => ADP [cytosol] + H+ [cytosol] + Pi [cytosol] + AM1 (cyclosporine) [extracellular]. efflux of AM1-cyclosporine into bile, no gene assigned. PMID 8361996, 8595701, 3276417, 1788988. Closed in the default model.
- H+ + SAH + AM9 (cyclosporine) => SAM + AM4N9 (cyclosporine) in the cytosol. demethylation of AM9 to AM4N9 in hepatocytes, no gene assigned. PMID 8361996, 2568911, 10503812. Closed in the default model.
- AM4N9 (cyclosporine) [cytosol] => AM4N9 (cyclosporine) [extracellular]. efflux of AM4N9-cyclosporine into hepatic vein, no gene assigned. PMID 8361996, 8595701, 3276417, 1788988. Closed in the default model.
- ATP [cytosol] + H2O [cytosol] + AM4N9 (cyclosporine) [cytosol] => ADP [cytosol] + H+ [cytosol] + Pi [cytosol] + AM4N9 (cyclosporine) [extracellular]. efflux of AM4N9-cyclosporine into bile, no gene assigned. PMID 8361996, 8595701, 3276417, 1788988. Closed in the default model.
- H+ + NADPH + O2 + AM4N (cyclosporine) => H2O + NADP+ + AM4N9 (cyclosporine) in the endoplasmic reticulum. oxidation of AM4N to AM4N9 in hepatocytes, no gene assigned. PMID 8361996, 2568911, 10503812. Closed in the default model.
- AM4N9 (cyclosporine) [endoplasmic reticulum] => AM4N9 (cyclosporine) [cytosol]. AM4N9CSitr, no gene assigned. Closed in the default model.
- H+ + SAH + cyclosporine => SAM + AM4N (cyclosporine) in the cytosol. demethylation of cyclosporine to AM4N in hepatocytes, no gene assigned. PMID 8361996, 2568911, 10503812. Closed in the default model.
- ATP [cytosol] + H2O [cytosol] + AM4N (cyclosporine) [cytosol] => ADP [cytosol] + H+ [cytosol] + Pi [cytosol] + AM4N (cyclosporine) [extracellular]. efflux of AM4N-cyclosporine into bile, no gene assigned. PMID 8361996, 8595701, 3276417, 1788988. Closed in the default model.
- AM4N (cyclosporine) [cytosol] => AM4N (cyclosporine) [extracellular]. efflux of AM4N (cyclosporine) into portal blood, no gene assigned. PMID 8849485, 1389941, 8361996, 8595701. Closed in the default model.
- AM4N (cyclosporine) [cytosol] => AM4N (cyclosporine) [endoplasmic reticulum]. AM4NCSitr, no gene assigned. Closed in the default model.
- H+ + NADPH + O2 + cyclosporine => H2O + NADP+ + AM9 (cyclosporine) in the endoplasmic reticulum. oxidation of cyclosporine to AM9 in hepatocytes (EC 1.14.13.-, 1.14.14.1), encoded by CYP3A5 or CYP3A4. PMID 8361996, 2568911, 10503812. Closed in the default model.
- AM9 (cyclosporine) [endoplasmic reticulum] => AM9 (cyclosporine) [cytosol]. AM9CSAitr, no gene assigned. Closed in the default model.
- ATP [cytosol] + H2O [cytosol] + AM9 (cyclosporine) [cytosol] => ADP [cytosol] + H+ [cytosol] + Pi [cytosol] + AM9 (cyclosporine) [extracellular]. efflux of AM9-cyclosporine into bile, no gene assigned. PMID 8361996, 8595701, 3276417, 1788988. Closed in the default model.
- AM9 (cyclosporine) [cytosol] => AM9 (cyclosporine) [extracellular]. efflux of AM9 (cyclosporine) into portal blood, no gene assigned. PMID 8849485, 1389941, 8361996, 8595701. Closed in the default model.
- H+ [extracellular] + atorvastatin-acid [extracellular] <=> H+ [cytosol] + atorvastatin-acid [cytosol]. uptake of atorvastatin by enterocytes by MCT1, encoded by SLC16A1. PMID 10751037, 14695265, 9639576.
- atorvastatin-acid [extracellular] <=> atorvastatin-acid [cytosol]. passive diffusion of atorvastatin into enterocytes, no gene assigned. PMID 21710988, 14531725.
- ATP [cytosol] + H2O [cytosol] + atorvastatin-acid [cytosol] => ADP [cytosol] + H+ [cytosol] + Pi [cytosol] + atorvastatin-acid [extracellular]. efflux of atorvastatin acid by P-gp from the enterocytes into lumen (EC 3.6.3.44), encoded by ABCB1. PMID 10751037, 15616150. Closed in the default model.
- HCO3- [cytosol] + atorvastatin-acid [extracellular] => HCO3- [extracellular] + atorvastatin-acid [cytosol]. uptake of atorvastatin by enterocytes, encoded by SLCO2B1. Closed in the default model.
- ATP + atorvastatin-acid => AMP + PPi + atorvastatin-lactone in the cytosol. lactonization of atorvastatin in hepatocytes, no gene assigned. PMID 11038166, 14531725, 11950779. Closed in the default model.
- H2O + atorvastatin-lactone => H+ + atorvastatin-acid in the cytosol. conversion of lactone to acid form of atorvastatin in hepatocytes (EC 3.1.1.2), encoded by PON3. PMID 11038166, 14531725, 11950779. Closed in the default model.
- atorvastatin-acid [cytosol] => atorvastatin-acid [endoplasmic reticulum]. ATVACIDitr, no gene assigned. Closed in the default model.
- UDP-glucuronate + atorvastatin-acid => UDP + atorvastatin-acyl-glucuronide / G2 in the endoplasmic reticulum. glucuronidation of atorvastatin to atorvastatin acyl glucuronide (G2) in hepatocytes (EC 2.4.1.17), encoded by UGT2B7 or UGT1A1 or UGT1A8 or UGT1A3 or UGT1A4. PMID 17470524. Closed in the default model.
- atorvastatin-acyl-glucuronide / G2 => glucuronate + atorvastatin-lactone in the endoplasmic reticulum. spontaneous conversion of glucuronide (G2) to lactone form of atorvastatin, no gene assigned. PMID 17470524. Closed in the default model.
- UDP-glucuronate + atorvastatin-lactone => H+ + UDP + atorvastatin-lactone-ether-glucuronide / G3 in the endoplasmic reticulum. glucuronidation of atorvastatin lactone to atorvastain lactone ether glucuronide (G3) in hepatocytes (EC 2.4.1.17), encoded by UGT2B7 or UGT1A1 or UGT1A8 or UGT1A3 or UGT1A4. PMID 17470524. Closed in the default model.
- H2O + atorvastatin-lactone-ether-glucuronide / G3 => glucuronate + atorvastatin-lactone in the endoplasmic reticulum. spontaneous conversion of atorvastain lactone ether glucuronide (G3) to atorvastatin-lactone in hepatocytes, no gene assigned. PMID 17470524. Closed in the default model.
- 2 UDP-glucuronate + atorvastatin-acid => 2 H+ + 2 UDP + atorvastatin-ether-glucuronide -G1 in the endoplasmic reticulum. glucuronidation of atorvastatin to atorvastatin ether glucuronide (G1) in hepatocytes (EC 2.4.1.17), encoded by UGT1A9 or UGT1A3 or UGT1A4. PMID 17470524. Closed in the default model.
- 2 H2O + atorvastatin-ether-glucuronide -G1 => 2 glucuronate + atorvastatin-acid in the endoplasmic reticulum. spontaneous conversion of atorvastatin ether glucuronide (G1) to atorvastatin-acid, no gene assigned. PMID 17470524. Closed in the default model.
- ATP [cytosol] + H2O [cytosol] + atorvastatin-lactone [cytosol] => ADP [cytosol] + H+ [cytosol] + Pi [cytosol] + atorvastatin-lactone [extracellular]. efflux of atorvastatin lactone by P-gp from the enterocytes into lumen (EC 3.6.3.44), encoded by ABCB1. PMID 15616150. Closed in the default model.
- HCO3- [cytosol] + atorvastatin-lactone [extracellular] => HCO3- [extracellular] + atorvastatin-lactone [cytosol]. uptake of atorvastatin-lactone into hepatocytes, encoded by SLCO1B1 or SLCO2B1. Closed in the default model.
- atorvastatin-lactone [cytosol] => atorvastatin-lactone [endoplasmic reticulum]. ATVLACitr, no gene assigned. Closed in the default model.
- atorvastatin-lactone [extracellular] => atorvastatin-lactone [cytosol]. passive diffusion of atorvastatin lactone into hepatocytes, no gene assigned. PMID 21710988, 14531725. Closed in the default model.
- ATP [cytosol] + H2O [cytosol] + carboxy-gliclazide [cytosol] => ADP [cytosol] + H+ [cytosol] + Pi [cytosol] + carboxy-gliclazide [extracellular]. excretion of carboxy-gliclazide into bile, no gene assigned. PMID 1794262. Closed in the default model.
- O2 + Methyl-hydroxy-gliclazide => H+ + H2O + carboxy-gliclazide in the endoplasmic reticulum. oxidation of methyl-hydroxy-gliclazide to carboxy-gliclazide in hepatocytes, no gene assigned. PMID 18204476, 1794262, 17517049, 8825191, 3984386. Closed in the default model.
- carboxy-gliclazide [endoplasmic reticulum] => carboxy-gliclazide [cytosol]. CRGLZitr, no gene assigned. Closed in the default model.
- carboxy-gliclazide [cytosol] => carboxy-gliclazide [extracellular]. excretion of carboxy-gliclazide into hepatic vein, no gene assigned. PMID 8825191. Closed in the default model.
- H+ + NADPH + O2 + cerivastatin-M1 => H2O + NADP+ + cerivastatin-M24 in the endoplasmic reticulum. hydroxylation of cerivastatin-M1 to M24 in hepatocytes (EC 1.14.14.1, 1.14.13.-), encoded by CYP2C8 or CYP3A4. PMID 10976657, 12433802, 9172950, 10976657, 20739906, 9804052, 11129127. Closed in the default model.

Subsystem: Drug metabolism